Transport, extracellular in an organism or community that the file does not name
Subsystem of bin26_SPAdes_re-assembly_contigs.fa_assembly.RAST.mdl (vicru93/Community-scale-metabolic-modelling-in-AD), a genome-scale metabolic model of an organism or community that the file does not name. It holds 9 reactions and 10 genes.
The model file names no subsystems; reactions are grouped by the subsystem or pathway that their identifiers have in BiGG, VMH, KEGG or MetaCyc, so a group may be only a fragment of its pathway.

- L-Proline [extracellular space] + Na+ [extracellular space] <=> L-Proline [cytosol] + Na+ [cytosol]. Na+/Proline-L symporter, encoded by bin26_SPAdes_re-assembly_contigs.fa_assembly.RAST.CDS.1212_mRNA and bin26_SPAdes_re-assembly_contigs.fa_assembly.RAST.CDS.1212. MetaNetX MNXR103197.
- H+ [extracellular space] + K+ [extracellular space] <=> H+ [cytosol] + K+ [cytosol]. potassium irreversible transport via proton symporter (EC 2.A.37.-.-), encoded by (bin26_SPAdes_re-assembly_contigs.fa_assembly.RAST.CDS.2142 and bin26_SPAdes_re-assembly_contigs.fa_assembly.RAST.CDS.1870_mRNA and bin26_SPAdes_re-assembly_contigs.fa_assembly.RAST.CDS.2142_mRNA and bin26_SPAdes_re-assembly_contigs.fa_assembly.RAST.CDS.1870) or (bin26_SPAdes_re-assembly_contigs.fa_assembly.RAST.CDS.1952_mRNA and bin26_SPAdes_re-assembly_contigs.fa_assembly.RAST.CDS.1952). MetaNetX MNXR100951.
- Phosphate [extracellular space] + 3 Na+ [extracellular space] => Phosphate [cytosol] + 3 Na+ [cytosol]. phosphate transport in/out via three Na+ symporter (EC 2.A.58.-.-), encoded by bin26_SPAdes_re-assembly_contigs.fa_assembly.RAST.CDS.654 and bin26_SPAdes_re-assembly_contigs.fa_assembly.RAST.CDS.654_mRNA. MetaNetX MNXR102874.
- Acetate [extracellular space] + H+ [extracellular space] <=> Acetate [cytosol] + H+ [cytosol]. acetate reversible transport via proton symport (EC 2.A.1.13.-), no gene assigned. MetaNetX MNXR95429.
- Methanol [extracellular space] <=> Methanol [cytosol]. Methanol diffusion, no gene assigned. MetaNetX MNXR101464.
- Acetaldehyde [cytosol] <=> Acetaldehyde [extracellular space]. acetaldehyde transport via diffusion (extracellular to periplasm), no gene assigned. MetaNetX MNXR95212.
- Sulfite [cytosol] <=> Sulfite [extracellular space]. sulfite transport via diffusion (extracellular to periplasm), no gene assigned. MetaNetX MNXR104460.
- H+ [extracellular space] + Thiamin [extracellular space] => H+ [cytosol] + Thiamin [cytosol]. Thiamine transporter, no gene assigned. MetaNetX MNXR138863.
- NADP [extracellular space] => NADP [cytosol]. NADP transporter, no gene assigned. MetaNetX MNXR101896.